PWY-6151-GS in Brevundimonas naejangsanensis
Subsystem of Brevundimonas-naejangsanensis (paromita98/RECONSTRUCTION-OF-GENOME-SCALE-METABOLIC-MODEL), a genome-scale metabolic model of Brevundimonas naejangsanensis. It holds 4 reactions and 1 gene.

1. 5-Methyltetrahydropteroyltri-L-glutamate:L-homocysteine S-methyltransferase, EC 2.1.1.14
   Homocysteine + 5-Methyltetrahydropteroyltri-L-glutamate => L-Methionine + Tetrahydropteroyltri-L-glutamate  (cytosol)

2. ATP:L-methionine S-adenosyltransferase, EC 2.5.1.6, 2.4.2.13
   H2O + ATP + L-Methionine => PPi + Phosphate + H+ + S-Adenosyl-L-methionine  (cytosol)
   Genes: NZ_CP032707_1_1150919_1149735

3. 5-methyltetrahydropteroyltri-L-glutamate:L-selenohomocysteine Se-methyltransferase, EC 2.1.1.14
   5-Methyltetrahydropteroyltri-L-glutamate + Selenohomocysteine <=> Tetrahydropteroyltri-L-glutamate + Selenomethionine  (cytosol)

4. ATP:L-selenomethione S-adenosyltransferase, EC 2.5.1.6, 2.4.2.13
   H2O + ATP + Selenomethionine => PPi + Phosphate + H+ + Se-Adenosylselenomethionine  (cytosol)
   Genes: NZ_CP032707_1_1150919_1149735